Peptidoglycan biosynthesis - Synechococcus sp. KORDI-49
KEGG pathway synr00550
Organism: Synechococcus sp. KORDI-49 (Prokaryotes > Bacteria > Cyanobacteriota > Synechococcus)
Genes are placed on KEGG's reference pathway by orthology. The organism may not use every step.
Class: Metabolism > Glycan biosynthesis and metabolism

Peptidoglycan is a macromolecule made of long aminosugar strands cross-linked by short peptides. It forms the cell wall in bacteria surrounding the cytoplasmic membrane. The glycan strands are typically comprised of repeating N-acetylglucosamine (GlcNAc) and N-acetylmuramic acid (MurNAc) disaccharides. Each MurNAc is linked to a peptide of three to five amino acid residues. Disaccharide subunits are first assembled on the cytoplasmic side of the bacterial membrane on a polyisoprenoid anchor (lipid I and II). Polymerization of disaccharide subunits by transglycosylases and cross-linking of glycan strands by transpeptidases occur on the other side of the membrane. Bacterial cell wall biosynthesis inhibitors form a major class of antibiotics.

## Reactions
* UDP-N-acetyl-alpha-D-glucosamine => UDP-N-acetyl-3-(1-carboxyvinyl)-D-glucosamine. Phosphoenolpyruvate + UDP-N-acetyl-alpha-D-glucosamine <=> UDP-N-acetyl-3-(1-carboxyvinyl)-D-glucosamine + Orthophosphate (R00660, EC 2.5.1.7). Catalysed by UDP-N-acetylglucosamine 1-carboxyvinyltransferase: KR49_13645.
* UDP-N-acetyl-3-(1-carboxyvinyl)-D-glucosamine => UDP-N-acetylmuramate. UDP-N-acetylmuramate + NAD+ <=> UDP-N-acetyl-3-(1-carboxyvinyl)-D-glucosamine + NADH + H+ (R03191, EC 1.3.1.98). Catalysed by UDP-N-acetylmuramate dehydrogenase: KR49_09040.
* UDP-N-acetylmuramate => UDP-N-acetylmuramoyl-L-alanine. ATP + UDP-N-acetylmuramate + L-Alanine <=> ADP + Orthophosphate + UDP-N-acetylmuramoyl-L-alanine (R03193, EC 6.3.2.8). Catalysed by UDP-N-acetylmuramate--alanine ligase: KR49_09045.
* UDP-N-acetylmuramoyl-L-alanine => UDP-N-acetylmuramoyl-L-alanyl-D-glutamate. ATP + UDP-N-acetylmuramoyl-L-alanine + D-Glutamate <=> ADP + Orthophosphate + UDP-N-acetylmuramoyl-L-alanyl-D-glutamate (R02783, EC 6.3.2.9). Catalysed by UDP-N-acetylmuramoylalanine--D-glutamate ligase: KR49_06105.
* UDP-N-acetylmuramoyl-L-alanyl-gamma-D-glutamyl-L-lysine + D-Alanyl-D-alanine => UDPMurNAc(oyl-L-Ala-D-gamma-Glu-L-Lys-D-Ala-D-Ala). ATP + UDP-N-acetylmuramoyl-L-alanyl-gamma-D-glutamyl-L-lysine + D-Alanyl-D-alanine <=> ADP + Orthophosphate + UDPMurNAc(oyl-L-Ala-D-gamma-Glu-L-Lys-D-Ala-D-Ala) (R04573, EC 6.3.2.10). Catalysed by UDP-N-acetylmuramoyl-tripeptide--D-alanyl-D-alanine ligase: KR49_03295.
* UDPMurNAc(oyl-L-Ala-D-gamma-Glu-L-Lys-D-Ala-D-Ala) + di-trans,poly-cis-Undecaprenyl phosphate => MurAc(oyl-L-Ala-D-gamma-Glu-L-Lys-D-Ala-D-Ala)-diphospho-undecaprenol. UDPMurNAc(oyl-L-Ala-D-gamma-Glu-L-Lys-D-Ala-D-Ala) + di-trans,poly-cis-Undecaprenyl phosphate <=> UMP + MurAc(oyl-L-Ala-D-gamma-Glu-L-Lys-D-Ala-D-Ala)-diphospho-undecaprenol (R05629, EC 2.7.8.13). Catalysed by phospho-N-acetylmuramoyl-pentapeptide-transferase: KR49_08860.
* MurAc(oyl-L-Ala-D-gamma-Glu-L-Lys-D-Ala-D-Ala)-diphospho-undecaprenol => Undecaprenyl-diphospho-N-acetylmuramoyl-(N-acetylglucosamine)-L-alanyl-gamma-D-glutamyl-L-lysyl-D-alanyl-D-alanine. MurAc(oyl-L-Ala-D-gamma-Glu-L-Lys-D-Ala-D-Ala)-diphospho-undecaprenol + UDP-N-acetyl-alpha-D-glucosamine <=> Undecaprenyl-diphospho-N-acetylmuramoyl-(N-acetylglucosamine)-L-alanyl-gamma-D-glutamyl-L-lysyl-D-alanyl-D-alanine + UDP (R05662, EC 2.4.1.227). Catalysed by UDP-N-acetylglucosamine--N-acetylmuramyl-(pentapeptide) pyrophosphoryl-undecaprenol N-acetylglucosamine transferase: KR49_07930.
* UDP-N-acetylmuramoyl-L-alanyl-D-glutamate => UDP-N-acetylmuramoyl-L-alanyl-gamma-D-glutamyl-meso-2,6-diaminopimelate. ATP + UDP-N-acetylmuramoyl-L-alanyl-D-glutamate + meso-2,6-Diaminoheptanedioate <=> ADP + Orthophosphate + UDP-N-acetylmuramoyl-L-alanyl-gamma-D-glutamyl-meso-2,6-diaminopimelate (R02788, EC 6.3.2.13). Catalysed by UDP-N-acetylmuramoyl-L-alanyl-D-glutamate--2,6-diaminopimelate ligase: KR49_13010.
* UDP-N-acetylmuramoyl-L-alanyl-gamma-D-glutamyl-meso-2,6-diaminopimelate + D-Alanyl-D-alanine => UDP-N-acetylmuramoyl-L-alanyl-D-glutamyl-6-carboxy-L-lysyl-D-alanyl-D-alanine. ATP + UDP-N-acetylmuramoyl-L-alanyl-gamma-D-glutamyl-meso-2,6-diaminopimelate + D-Alanyl-D-alanine <=> ADP + Orthophosphate + UDP-N-acetylmuramoyl-L-alanyl-D-glutamyl-6-carboxy-L-lysyl-D-alanyl-D-alanine (R04617, EC 6.3.2.10). Catalysed by UDP-N-acetylmuramoyl-tripeptide--D-alanyl-D-alanine ligase: KR49_03295.
* UDP-N-acetylmuramoyl-L-alanyl-D-glutamyl-6-carboxy-L-lysyl-D-alanyl-D-alanine + di-trans,poly-cis-Undecaprenyl phosphate => Undecaprenyl-diphospho-N-acetylmuramoyl-L-alanyl-D-glutamyl-meso-2,6-diaminopimeloyl-D-alanyl-D-alanine. UDP-N-acetylmuramoyl-L-alanyl-D-glutamyl-6-carboxy-L-lysyl-D-alanyl-D-alanine + di-trans,poly-cis-Undecaprenyl phosphate <=> UMP + Undecaprenyl-diphospho-N-acetylmuramoyl-L-alanyl-D-glutamyl-meso-2,6-diaminopimeloyl-D-alanyl-D-alanine (R05630, EC 2.7.8.13). Catalysed by phospho-N-acetylmuramoyl-pentapeptide-transferase: KR49_08860.
* Undecaprenyl-diphospho-N-acetylmuramoyl-L-alanyl-D-glutamyl-meso-2,6-diaminopimeloyl-D-alanyl-D-alanine => Undecaprenyl-diphospho-N-acetylmuramoyl-(N-acetylglucosamine)-L-alanyl-D-glutamyl-meso-2,6-diaminopimeloyl-D-alanyl-D-alanine. Undecaprenyl-diphospho-N-acetylmuramoyl-L-alanyl-D-glutamyl-meso-2,6-diaminopimeloyl-D-alanyl-D-alanine + UDP-N-acetyl-alpha-D-glucosamine <=> Undecaprenyl-diphospho-N-acetylmuramoyl-(N-acetylglucosamine)-L-alanyl-D-glutamyl-meso-2,6-diaminopimeloyl-D-alanyl-D-alanine + UDP (R05032, EC 2.4.1.227). Catalysed by UDP-N-acetylglucosamine--N-acetylmuramyl-(pentapeptide) pyrophosphoryl-undecaprenol N-acetylglucosamine transferase: KR49_07930.
* UDP-N-acetyl-3-(1-carboxyvinyl)-D-glucosamine => UDP-N-acetylmuramate. UDP-N-acetylmuramate + NADP+ <=> UDP-N-acetyl-3-(1-carboxyvinyl)-D-glucosamine + NADPH + H+ (R03192, EC 1.3.1.98). Catalysed by UDP-N-acetylmuramate dehydrogenase: KR49_09040.
* D-Alanine <=> D-Alanyl-D-alanine. ATP + 2 D-Alanine <=> ADP + Orthophosphate + D-Alanyl-D-alanine (R01150, EC 6.3.2.4). Catalysed by D-alanine-D-alanine ligase: KR49_13585.
* trans,trans-Farnesyl diphosphate => di-trans,poly-cis-Undecaprenyl diphosphate. trans,trans-Farnesyl diphosphate + 8 Isopentenyl diphosphate <=> di-trans,poly-cis-Undecaprenyl diphosphate + 8 Diphosphate (R06447, EC 2.5.1.31). Catalysed by undecaprenyl diphosphate synthase: KR49_03565.
* di-trans,poly-cis-Undecaprenyl diphosphate => di-trans,poly-cis-Undecaprenyl phosphate. di-trans,poly-cis-Undecaprenyl diphosphate + H2O <=> di-trans,poly-cis-Undecaprenyl phosphate + Orthophosphate (R05627, EC 3.6.1.27). Catalysed by undecaprenyl-diphosphatase: KR49_07230.

## Other genes on the map
* KR49_02890: peptidoglycan glycosyltransferase [K05366; EC 2.4.99.28, 3.4.16.4]
* KR49_13165: hypothetical protein [K05366; EC 2.4.99.28, 3.4.16.4]
* KR49_06345: cell division protein FtsW [K03588; EC 2.4.99.28]
* KR49_11080: cell division protein FtsW [K05837; EC 2.4.99.28]
* KR49_09170: penicillin-binding protein [K05515; EC 3.4.16.4]
* KR49_12635: cell division protein FtsI [K03587; EC 3.4.16.4]
* KR49_02070: hypothetical protein [K07259; EC 3.4.16.4, 3.4.21.-]
* KR49_02785: hypothetical protein [K07260; EC 3.4.17.14]
